# Degradation of aromatic compounds - Rhizobium etli CIAT 652
KEGG pathway rec01220
Organism: Rhizobium etli CIAT 652 (Prokaryotes > Bacteria > Alphaproteobacteria > Rhizobium)
Projected from a reference pathway through KEGG orthologs, so not all of it need apply to this organism.
Class: Pathway map

Reactions
  Catechol => 2-Hydroxymuconate semialdehyde. Catechol + Oxygen <=> 2-Hydroxymuconate semialdehyde (R00816, EC 1.13.11.2). Catalysed by catechol 2,3-dioxygenase: RHECIAT_CH0002315; catechol 2,3-dioxygenase: RHECIAT_CH0001319.
  2-Hydroxymuconate <=> gamma-Oxalocrotonate (R03966, EC 5.3.2.6). Catalysed by 4-oxalocrotonate tautomerase: RHECIAT_CH0001205.
  4-Methylcatechol => 2-Hydroxy-5-methyl-cis,cis-muconic semialdehyde. 4-Methylcatechol + Oxygen <=> 2-Hydroxy-5-methyl-cis,cis-muconic semialdehyde (R05295, EC 1.13.11.2). Catalysed by catechol 2,3-dioxygenase: RHECIAT_CH0002315; catechol 2,3-dioxygenase: RHECIAT_CH0001319.
  2-Hydroxy-5-methyl-cis,cis-muconate <=> 2-Oxo-5-methyl-cis-muconate (R05389, EC 5.3.2.6). Catalysed by 4-oxalocrotonate tautomerase: RHECIAT_CH0001205.
  trans-Cinnamate => cis-3-(3-Carboxyethenyl)-3,5-cyclohexadiene-1,2-diol. trans-Cinnamate + Oxygen + NADH + H+ <=> cis-3-(3-Carboxyethenyl)-3,5-cyclohexadiene-1,2-diol + NAD+ (R06783, EC 1.14.12.19). Catalysed by 3-phenylpropionate/trans-cinnamate dioxygenase ferredoxin reductase component: RHECIAT_CH0001444, mocFch (RHECIAT_CH0002771), mocFa (RHECIAT_PA0000367); 3-phenylpropionate/trans-cinnamate dioxygenase ferredoxin component: mocEch (RHECIAT_CH0002769), mocEa (RHECIAT_PA0000368).
  4-Methylbenzyl alcohol => p-Tolualdehyde. 4-Methylbenzyl alcohol + NAD+ <=> p-Tolualdehyde + NADH + H+ (R05282, EC 1.1.1.90). Catalysed by aryl-alcohol dehydrogenase: RHECIAT_PB0000141, RHECIAT_PB0000147, RHECIAT_PC0000920.
  2-Methylbenzyl alcohol => 2-Methylbenzaldehyde. 2-Methylbenzyl alcohol + NAD+ <=> 2-Methylbenzaldehyde + NADH + H+ (R05348, EC 1.1.1.90). Catalysed by aryl-alcohol dehydrogenase: RHECIAT_PB0000141, RHECIAT_PB0000147, RHECIAT_PC0000920.
  3-Methylbenzyl alcohol => 3-Methylbenzaldehyde. 3-Methylbenzyl alcohol + NAD+ <=> 3-Methylbenzaldehyde + NADH + H+ (R05347, EC 1.1.1.90). Catalysed by aryl-alcohol dehydrogenase: RHECIAT_PB0000141, RHECIAT_PB0000147, RHECIAT_PC0000920.
  2-Oxo-2,3-dihydrofuran-5-acetate => 3-Oxoadipate. 2-Oxo-2,3-dihydrofuran-5-acetate + H2O <=> 3-Oxoadipate (R02991, EC 3.1.1.24). Catalysed by 3-oxoadipate enol-lactonase: pcaD (RHECIAT_PA0000063).
  Benzyl alcohol => Benzaldehyde. Benzyl alcohol + NAD+ <=> Benzaldehyde + NADH + H+ (R01763, EC 1.1.1.90). Catalysed by aryl-alcohol dehydrogenase: RHECIAT_PB0000141, RHECIAT_PB0000147, RHECIAT_PC0000920.
  2-Hydroxycyclohexane-1-carbonyl-CoA => 2-Oxocyclohexane-1-carbonyl-CoA. 2-Hydroxycyclohexane-1-carbonyl-CoA + NAD+ <=> 2-Oxocyclohexane-1-carbonyl-CoA + NADH + H+ (R05582, EC 1.1.1.-). Catalysed by 2-hydroxycyclohexanecarboxyl-CoA dehydrogenase: RHECIAT_PC0000642.
  3,4-Dihydroxybenzoate => 3-Carboxy-cis,cis-muconate. 3,4-Dihydroxybenzoate + Oxygen <=> 3-Carboxy-cis,cis-muconate (R01631, EC 1.13.11.3). Catalysed by protocatechuate 3,4-dioxygenase, alpha subunit: pcaG (RHECIAT_PA0000060); protocatechuate 3,4-dioxygenase, beta subunit: pcaHa (RHECIAT_PA0000061).
  3-Carboxy-cis,cis-muconate => 2-Carboxy-2,5-dihydro-5-oxofuran-2-acetate. 2-Carboxy-2,5-dihydro-5-oxofuran-2-acetate <=> 3-Carboxy-cis,cis-muconate (R03307, EC 5.5.1.2). Catalysed by 3-carboxy-cis,cis-muconate cycloisomerase: pcaB (RHECIAT_PA0000059).
  2-Carboxy-2,5-dihydro-5-oxofuran-2-acetate => 2-Oxo-2,3-dihydrofuran-5-acetate. 2-Carboxy-2,5-dihydro-5-oxofuran-2-acetate <=> 2-Oxo-2,3-dihydrofuran-5-acetate + CO2 (R03470, EC 4.1.1.44). Catalysed by 4-carboxymuconolactone decarboxylase: pcaCa (RHECIAT_PA0000062), pcaCb1 (RHECIAT_PB0000109), pcaCb2 (RHECIAT_PB0000134), pcaCc (RHECIAT_PC0000387).
  4-Hydroxybenzoate => 3,4-Dihydroxybenzoate. 4-Hydroxybenzoate + Oxygen + NADPH + H+ <=> 3,4-Dihydroxybenzoate + NADP+ + H2O (R01298, EC 1.14.13.2). Catalysed by p-hydroxybenzoate 3-monooxygenase: pobA (RHECIAT_CH0003682).
  2,3-Dihydroxytoluene => 2-Hydroxy-6-keto-2,4-heptadienoate. 2,3-Dihydroxytoluene + Oxygen <=> 2-Hydroxy-6-keto-2,4-heptadienoate (R04089, EC 1.13.11.2). Catalysed by catechol 2,3-dioxygenase: RHECIAT_CH0002315; catechol 2,3-dioxygenase: RHECIAT_CH0001319.
  epsilon-Caprolactone => 6-Hydroxyhexanoic acid. epsilon-Caprolactone + H2O <=> 6-Hydroxyhexanoic acid (R03751, EC 3.1.1.17, 3.1.1.83). Catalysed by gluconolactonase: RHECIAT_CH0003978; epsilon-lactone hydrolase: RHECIAT_CH0001790.
  3-Vinylcatechol => 2-Hydroxy-6-oxoocta-2,4,7-trienoate. 3-Vinylcatechol + Oxygen <=> 2-Hydroxy-6-oxoocta-2,4,7-trienoate (R05404, EC 1.13.11.2). Catalysed by catechol 2,3-dioxygenase: RHECIAT_CH0002315; catechol 2,3-dioxygenase: RHECIAT_CH0001319.
  (4R,7R)-4-Isopropenyl-7-methyl-2-oxo-oxepanone => (3R)-6-Hydroxy-3-isopropenyl-heptanoate. (4R,7R)-4-Isopropenyl-7-methyl-2-oxo-oxepanone + H2O <=> (3R)-6-Hydroxy-3-isopropenyl-heptanoate (R06390, EC 3.1.1.83). Catalysed by epsilon-lactone hydrolase: RHECIAT_CH0001790.
  Phenylpropanoate => cis-3-(Carboxy-ethyl)-3,5-cyclo-hexadiene-1,2-diol. Phenylpropanoate + Oxygen + NADH + H+ <=> cis-3-(Carboxy-ethyl)-3,5-cyclo-hexadiene-1,2-diol + NAD+ (R06782, EC 1.14.12.19). Catalysed by 3-phenylpropionate/trans-cinnamate dioxygenase ferredoxin reductase component: RHECIAT_CH0001444, mocFch, mocFa; 3-phenylpropionate/trans-cinnamate dioxygenase ferredoxin component: mocEch, mocEa.
  1-Hydroxymethylnaphthalene => 1-Naphthaldehyde. 1-Hydroxymethylnaphthalene + NAD+ <=> 1-Naphthaldehyde + NADH + H+ (R06917, EC 1.1.1.1). Catalysed by S-(hydroxymethyl)glutathione dehydrogenase / alcohol dehydrogenase: adhCch (RHECIAT_CH0002337), adhCc (RHECIAT_PC0000584); alcohol dehydrogenase, propanol-preferring: RHECIAT_PB0000039.
  (2-Naphthyl)methanol => 2-Naphthaldehyde. (2-Naphthyl)methanol + NAD+ <=> 2-Naphthaldehyde + NADH + H+ (R06927, EC 1.1.1.1). Catalysed by S-(hydroxymethyl)glutathione dehydrogenase / alcohol dehydrogenase: adhCch, adhCc; alcohol dehydrogenase, propanol-preferring: RHECIAT_PB0000039.
